Reactions with no subsystem in Mycobacterium rhodesiae (strain NBB3) (part 7 of 9)
Subsystem of Path2Models BMID000000140245, a genome-scale metabolic model of Mycobacterium rhodesiae (strain NBB3). It holds 943 reactions and 1092 genes.

reaction | equation | compartment | EC | gene rule | PMID
MNXR61660_i | RNA + H2O <-> a 3' phosphooligonucleotide + nucleoside 3'-phosphate | intracellular | 3.1.27.1, 3.1.27.5 | MetaCyc_GI37_514_MONOMER | -
MNXR17217_i | RNA + ribonucleoside diphosphate <-> RNA + phosphate | intracellular | 2.7.7.56, 2.7.7.8 | MetaCyc_GI37_5645_MONOMER or MetaCyc_GI37_3863_MONOMER | -
MNXR8314_i: ATP:nucleoside-diphosphate phosphotransferase | H(+) + ATP + ribonucleoside diphosphate <-> ribonucleoside triphosphate + ADP | intracellular | 2.7.4.6 | MetaCyc_GI37_4204_MONOMER | -
MNXR63715_i | 4-hydroxybenzoate + all-trans-Heptaprenyl diphosphate <-> diphosphate(3-) + 3-heptaprenyl-4-hydroxybenzoate | intracellular | 2.5.1.39 | MetaCyc_GI37_1934_MONOMER | -
MNXR56197_i | H(+) + diphosphate(3-) + 3-decaprenyl-4-hydroxybenzoate <-> 4-hydroxybenzoate + all-trans-decaprenyl diphosphate | intracellular | 2.5.1.39 | MetaCyc_GI37_1934_MONOMER | -
MNXR21421_i | 4-hydroxybenzoate + a polyisoprenyl diphosphate <-> diphosphate(3-) + a 4-hydroxy-3-polyprenylbenzoate | intracellular | 2.5.1.39 | MetaCyc_GI37_1934_MONOMER | -
MNXR62077_i | diphosphate(3-) + AMP + propanoyl-CoA <-> CoA + ATP + propionate | intracellular | 6.2.1.17 | MetaCyc_GI37_3012_MONOMER | -
MNXR21397_i | H(+) + diphosphate(3-) + N-acetylmuramoyl-L-alanyl-D-isoglutaminyl-N-(β-D-asparaginyl)-L-lysyl-D-alanyl-D-alanine-diphosphoundecaprenyl-N-acetylglucosamine + AMP <-> N-acetylmuramoyl-L-alanyl-D-isoglutaminyl-N-(β-D-asparatyl)-L-lysyl-D-alanyl-D-alanine-diphosphoundecaprenyl-N-acetylglucosamine + NH4(+) + ATP | intracellular | 6.3.1.- | MetaCyc_GI37_833_MONOMER or MetaCyc_GI37_4503_MONOMER or MetaCyc_GI37_5695_MONOMER | -
MNXR37222_i | 4 H(+) + H2O + 4 porphobilinogen(1-) <-> 4 H(+) + 4 NH4(+) + hydroxymethylbilane | intracellular | 2.5.1.61 | MetaCyc_GI37_1102_MONOMER | -
MNXR32575_i | H2O + uroporphyrinogen III(8-) <-> hydroxymethylbilane | intracellular | 4.2.1.75 | MetaCyc_GI37_1101_MONOMER or MetaCyc_GI37_1458_MONOMER | -
MNXR63068_i | H(+) + 2 H2O + (Z)-phenylacetaldoxime <-> NH4(+) + hydrogen peroxide + phenylacetaldehyde | intracellular | - | - | -
MNXR23555_i | H(+) + H2O + dioxygen + L-phenylalanine <-> CO(2) + NH4(+) + hydrogen peroxide + phenylacetaldehyde | intracellular | - | - | -
MNXR19259_i | 2 H(+) + 3-(4-hydroxyphenyl)pyruvate + dioxygen <-> CO(2) + H2O + 4-hydroxyphenylacetate | intracellular | 1.2.3.13 | - | -
MNXR63289_i | H(+) + 2-acetyllactate + an oxidized electron acceptor <-> CO(2) + butane-2,3-dione + AH2 | intracellular | - | - | -
MNXR56657_i: D-Gluconate:acceptor 2-oxidoreductase | AH2 + 2-dehydro-D-gluconate <-> D-gluconate + an oxidized electron acceptor | intracellular | 1.1.99.3 | - | -
MNXR62455_i | AH2 + 3-(cyclohexa-1,3-dien-1-yl)-2-oxopropanoate <-> an oxidized electron acceptor + 3-[(1S)-cyclohex-3-en-1-yl)]-2-oxopropanoate | intracellular | - | - | -
MNXR62454_i | AH2 + prephenate <-> dehydroprephenate + an oxidized electron acceptor | intracellular | - | - | -
MNXR21674_i | H(+) + dehydroprephenate <-> CO(2) + H2O + 3-(cyclohexa-1,3-dien-1-yl)-2-oxopropanoate | intracellular | - | - | -
MNXR63219_i | H(+) + a 2(R)-hydroperoxy fatty acid <-> CO(2) + H2O + fatty aldehyde | intracellular | - | - | -
MNXR55423_i: R09094 | H(+) + formate <-> CO(2) + H2 | intracellular | - | MetaCyc_GI37_5189_MONOMER | -
MNXR63793_i | H(+) + a hexanoyl-[acp] + malonyl-CoA <-> CoA + CO(2) + a 3-oxo-octanoyl-[acp] | intracellular | 2.3.1.41 | MetaCyc_GI37_4327_MONOMER | -
MNXR62140_i | a 3-oxo-cerotoyl-[acp] + CoA + CO(2) <-> a lignoceroyl-[acp] + malonyl-CoA | intracellular | 2.3.1.- | - | -
MNXR24545_i | NADH(2-) + a trans-tetracos-2-enoyl-[acp] <-> a lignoceroyl-[acp] + NAD(+) | intracellular | 2.3.1.- | - | -
MNXR22689_i | H(+) + NADH(2-) + 3-indoleglycolaldehyde <-> NAD(+) + indole-3-glycol | intracellular | 1.1.1.1 | MetaCyc_GI37_3023_MONOMER or MetaCyc_GI37_3065_MONOMER | -
MNXR21672_i | NADH(2-) + 4-chloro-crotonyl-CoA + CO(2) <-> chloroethylmalonyl-CoA + NAD(+) | intracellular | 1.1.1.- | - | -
MNXR62457_i | H(+) + 2 CoA + CO(2) + salinosporamide A <-> chloroethylmalonyl-CoA + L-3-cyclohex-2'-enylalanine + acetyl-CoA(4-) | intracellular | - | MetaCyc_GI37_65_MONOMER | -
MNXR62456_i | H(+) + an aminated amine donor + 3-[(1S)-cyclohex-3-en-1-yl)]-2-oxopropanoate <-> L-3-cyclohex-2'-enylalanine + a deaminated amine donor | intracellular | 2.6.1.- | - | -
MNXR24540_i | NADH(2-) + a trans-docos-2-enoyl-[acp] <-> a behenoyl-[acp] + NAD(+) | intracellular | 2.3.1.- | - | -
MNXR64066_i | a 3-oxo-lignoceroyl-[acp] + CoA + CO(2) <-> a behenoyl-[acp] + malonyl-CoA | intracellular | 2.3.1.- | - | -
MNXR63788_i | H(+) + a palmitoyl-[acp] + malonyl-CoA <-> a 3-oxo-stearoyl-[acp] + CoA + CO(2) | intracellular | 2.3.1.41 | MetaCyc_GI37_4327_MONOMER | -
RXN3O-1803 | a palmitoyl-[acp] + a malonyl-[acp] <-> a 3-oxo-stearoyl-[acp] + CO(2) + holo-[acyl-carrier protein] | intracellular | - | - | -
MNXR23932_i | H(+) + a 3-oxo-stearoyl-[acp] + NADPH <-> a (R)-3-hydroxystearoyl-[acp] + NADP(+) | intracellular | 1.1.1.100 | - | -
MNXR23933_i | a trans-octadec-2-enoyl-[acp] + H2O <-> a (R)-3-hydroxystearoyl-[acp] | intracellular | 4.2.1.59 | - | -
MNXR64085_i | H(+) + a cis,cis-delta11,29-3-oxo-C48:2-[acp] + NADPH <-> a cis,cis-delta11,29-3-hydroxy C48:2-[acp] + NADP(+) | intracellular | 1.1.1.100 | MetaCyc_GI37_4061_MONOMER | -
MNXR24584_i | a cis,cis-delta11,29-3-hydroxy C48:2-[acp] <-> a trans-delta2-cis,cis-delta11,29-C48:3-[acp] + H2O | intracellular | - | - | -
MNXR21510_i | H(+) + a 3-oxo-pimelyl-[acp] methyl ester + NADPH <-> a 3R-hydroxypimelyl-[acp] methyl ester + NADP(+) | intracellular | 1.1.1.100 | MetaCyc_GI37_4061_MONOMER | -
MNXR19616_i | H(+) + NADPH + a 3-oxoacyl-[acp] <-> NADP(+) + a (3R)-3-hydroxyacyl-[acyl-carrier protein] | intracellular | 1.1.1.100 | MetaCyc_GI37_4061_MONOMER | -
MNXR19611_i | H2O + a trans-2-enoyl-[acyl-carrier protein] <-> a (3R)-3-hydroxyacyl-[acyl-carrier protein] | intracellular | 4.2.1.59 | - | -
MNXR64024_i | H(+) + a cis,cis-delta5,23-3-oxo-C42:2-[acp] + NADPH <-> a cis,cis-delta5,23-3-hydroxyC42:2-[acp] + NADP(+) | intracellular | 1.1.1.100 | MetaCyc_GI37_4061_MONOMER | -
MNXR24461_i | a cis,cis-delta5,23-3-hydroxyC42:2-[acp] <-> a trans-delta2-cis,cis-delta5,23-C42:3-[acp] + H2O | intracellular | - | - | -
MNXR62742_i | H(+) + NADPH + a 3-oxo-docosapentaenoyl [acp] <-> NADP(+) + 3R-hydroxy-docosapentaenoyl [acp] | intracellular | 1.1.1.100 | - | -
MNXR20969_i | H(+) + a 3-oxo-cis-Δ9-hexadecenoyl-[acp] + NADPH <-> a 3R-hydroxy cis Δ9-hexadecenoyl-[acp] + NADP(+) | intracellular | 1.1.1.100 | - | -
MNXR20970_i | a 3R-hydroxy cis Δ9-hexadecenoyl-[acp] <-> a trans-Δ3-cis-Δ9-hexadecenoyl-[acp] + H2O | intracellular | 4.2.1.59 | - | -
MNXR20971_i | H(+) + a trans-Δ3-cis-Δ9-hexadecenoyl-[acp] + NADPH <-> NADP(+) + a palmitoleoyl-[acp] | intracellular | 1.3.1.10 | - | -
MNXR37888_i | H2O + a palmitoleoyl-[acp] <-> H(+) + holo-[acyl-carrier protein] + palmitoleate | intracellular | 3.1.2.14 | - | -
MNXR37413_i | a 3-oxo-pimelyl-[acp] methyl ester + CO(2) + holo-[acyl-carrier protein] <-> a glutaryl-[acp] methyl ester + a malonyl-[acp] | intracellular | 2.3.1.41 | - | -
MNXR64081_i | a cis,cis-delta3,21-C40:2-[acp] + a malonyl-[acp] <-> a cis,cis-delta5,23-3-oxo-C42:2-[acp] + CO(2) + holo-[acyl-carrier protein] | intracellular | 2.3.1.179 | - | -
MNXR38028_i | a trans-keto-meroacyl-AMP + ADP + phosphate + holo-[acyl-carrier protein] <-> a trans-keto-C61-meroacyl-[acp] + ATP | intracellular | 6.2.1.- | - | -
MNXR24509_i | a trans-keto-C61-meroacyl-[acp] <-> a trans-delta20-39-hydroxy-40-methyl-C60:1-[acp] | intracellular | 2.1.1.- | - | -
MNXR24508_i | a cis-delta21-39-hydroxy-40-methyl-C59:1-[acp] <-> a trans-delta20-39-hydroxy-40-methyl-C60:1-[acp] | intracellular | 2.1.1.- | - | -
MNXR38027_i | a cis-keto-meroacyl-AMP + ADP + phosphate + holo-[acyl-carrier protein] <-> a cis-keto-C60-meroacyl-[acp] + ATP | intracellular | 6.2.1.- | - | -
MNXR24507_i | a cis-keto-C60-meroacyl-[acp] <-> a cis-delta21-39-hydroxy-40-methyl-C59:1-[acp] | intracellular | 2.1.1.- | - | -
MNXR38026_i | a trans-methoxy-meroacyl-AMP + ADP + phosphate + holo-[acyl-carrier protein] <-> a trans-methoxy-C60-meroacyl-[acp] + ATP | intracellular | 6.2.1.- | - | -
MNXR24497_i | a trans-methoxy-C60-meroacyl-[acp] <-> a trans-delta18-37-hydroxy-38-methyl-C58:1-[acp] | intracellular | 2.1.1.- | - | -
MNXR24495_i | a cis-delta19-37-hydroxy-38-methyl-C57:1-[acp] <-> a trans-delta18-37-hydroxy-38-methyl-C58:1-[acp] | intracellular | 2.1.1.- | - | -
MNXR38025_i | a cis-methoxy-meroacyl-AMP + ADP + phosphate + holo-[acyl-carrier protein] <-> a cis-methoxy-C59-meroacyl-[acp] + ATP | intracellular | 6.2.1.- | - | -
MNXR24469_i | a cis-methoxy-C59-meroacyl-[acp] <-> a cis-delta19-37-hydroxy-38-methyl-C57:1-[acp] | intracellular | 2.1.1.- | - | -
MNXR38023_i | an α-meroacyl-AMP + ADP + phosphate + holo-[acyl-carrier protein] <-> a C52-α-meroacyl-[acp] + ATP | intracellular | 6.2.1.- | - | -
MNXR64030_i | a cis,cis-delta3,15-C34:2-[acp] + a malonyl-[acp] <-> a cis,cis-delta5,17-3-oxo-C36:2-[acp] + CO(2) + holo-[acyl-carrier protein] | intracellular | 2.3.1.179 | - | -
MNXR63775_i | H2O + a stearoyl-[acp] <-> H(+) + stearate + holo-[acyl-carrier protein] | intracellular | 3.1.2.14 | - | -
MNXR36778_i | a 3-oxo-cis-vaccenoyl-[acp] + CO(2) + holo-[acyl-carrier protein] <-> a palmitoleoyl-[acp] + a malonyl-[acp] | intracellular | 2.3.1.179 | - | -
MNXR62388_i | a 3-oxo-glutaryl-[acp] methyl ester + CoA + CO(2) <-> a malonyl-[acp] + malonyl-CoA methyl ester | intracellular | 2.3.1.180 | - | -
MNXR37790_i | a 3-oxo-petroslinoyl-[acp] + CO(2) + holo-[acyl-carrier protein] <-> a Δ4-hexadecenoyl-[acp] + a malonyl-[acp] | intracellular | - | - | -
MNXR37889_i | petroselinate + holo-[acyl-carrier protein] <-> a petroselinoyl-[acp] + H2O | intracellular | 3.1.2.14 | - | -
MNXR24590_i | a 3-oxo-C87-trans-keto-mycolate-[pks13-c-ppb] + CO(2) <-> a trans-keto-meroacyl-[pks13-ks] + a 2-carboxyl-cerotoyl-[pks13-c-ppb] | intracellular | 2.1.1.- | - | -
MNXR24581_i | a trans-keto-meroacyl-[pks13-n-ppb] <-> a trans-keto-meroacyl-[pks13-ks] | intracellular | 2.1.1.- | - | -
MNXR24589_i | a 3-oxo-C86-cis-keto-mycolate-[pks13-c-ppb] + CO(2) <-> a cis-keto-meroacyl-[pks13-ks] + a 2-carboxyl-cerotoyl-[pks13-c-ppb] | intracellular | 2.1.1.- | - | -
MNXR24580_i | a cis-keto-meroacyl-[pks13-n-ppb] <-> a cis-keto-meroacyl-[pks13-ks] | intracellular | 2.1.1.- | - | -
MNXR24587_i | a 3-oxo-C86-trans-methoxy-mycolate-[pks13-c-ppb] + CO(2) <-> a trans-methoxy-meroacyl-[pks13-ks] + a 2-carboxyl-cerotoyl-[pks13-c-ppb] | intracellular | 2.1.1.- | - | -
MNXR24579_i | a trans-methoxy-meroacyl-[pks13-n-ppb] <-> a trans-methoxy-meroacyl-[pks13-ks] | intracellular | 2.1.1.- | - | -
MNXR24586_i | a 3-oxo-C85-cis-methoxy-mycolate-[pks13-c-ppb] + CO(2) <-> a cis-methoxy-meroacyl-[pks13-ks] + a 2-carboxyl-cerotoyl-[pks13-c-ppb] | intracellular | 2.1.1.- | - | -
MNXR24565_i | a cis-methoxy-meroacyl-[pks13-n-ppb] <-> a cis-methoxy-meroacyl-[pks13-ks] | intracellular | 2.1.1.- | - | -
MNXR24585_i | a 3-oxo-C78-α-mycolate-[pks13-c-ppb] + CO(2) <-> an α-meroacyl-[pks13-ks] + a 2-carboxyl-cerotoyl-[pks13-c-ppb] | intracellular | 2.1.1.- | - | -
MNXR24551_i | an α-meroacyl-[pks13-n-ppb] <-> an α-meroacyl-[pks13-ks] | intracellular | 2.1.1.- | - | -
MNXR24486_i | a cis-keto-meroacyl-AMP + 2-carboxyl-cerotoyl-CoA <-> a cis-keto-meroacyl-[pks13-n-ppb] + CoA + AMP + a 2-carboxyl-cerotoyl-[pks13-c-ppb] | intracellular | 2.1.1.- | - | -
MNXR24485_i | CoA + a trans-methoxy-meroacyl-[pks13-n-ppb] + AMP + a 2-carboxyl-cerotoyl-[pks13-c-ppb] <-> a trans-methoxy-meroacyl-AMP + 2-carboxyl-cerotoyl-CoA | intracellular | 2.1.1.- | - | -
MNXR24487_i | CoA + a trans-keto-meroacyl-[pks13-n-ppb] + AMP + a 2-carboxyl-cerotoyl-[pks13-c-ppb] <-> a trans-keto-meroacyl-AMP + 2-carboxyl-cerotoyl-CoA | intracellular | 2.1.1.- | - | -
MNXR24596_i | a cis-methoxy-meroacyl-AMP + 2-carboxyl-cerotoyl-CoA <-> a cis-methoxy-meroacyl-[pks13-n-ppb] + CoA + AMP + a 2-carboxyl-cerotoyl-[pks13-c-ppb] | intracellular | 2.1.1.- | - | -
MNXR24451_i | an α-meroacyl-AMP + 2-carboxyl-cerotoyl-CoA <-> an α-meroacyl-[pks13-n-ppb] + CoA + AMP + a 2-carboxyl-cerotoyl-[pks13-c-ppb] | intracellular | 2.1.1.- | - | -
MNXR64061_i | H(+) + 2-carboxyl-cerotoyl-CoA <-> hexacosanoyl-CoA + CO(2) | intracellular | 6.4.1.3 | MetaCyc_GI37_443_MONOMER or MetaCyc_GI37_3325_MONOMER or MetaCyc_GI37_4082_MONOMER or MetaCyc_GI37_5161_MONOMER | -
MNXR24112_i | H(+) + pyruvate + a [pyruvate dehydrogenase E2 protein] N6-lipoyl-L-lysine <-> CO(2) + a [pyruvate dehydrogenase E2 protein] N6-S-acetyldihydrolipoyl-L-lysine | intracellular | 1.2.4.1 | MetaCyc_GI37_137_MONOMER or MetaCyc_GI37_476_MONOMER or MetaCyc_GI37_490_MONOMER or MetaCyc_GI37_2971_MONOMER or MetaCyc_GI37_3075_MONOMER or MetaCyc_GI37_4089_MONOMER or MetaCyc_GI37_4090_MONOMER or MetaCyc_GI37_4735_MONOMER or MetaCyc_GI37_4736_MONOMER or MetaCyc_GI37_5112_MONOMER or MetaCyc_GI37_5572_MONOMER or MetaCyc_GI37_5788_MONOMER | -
MNXR62612_i | Thiamine diphosphate + a [pyruvate dehydrogenase E2 protein] N6-S-acetyldihydrolipoyl-L-lysine <-> a [pyruvate dehydrogenase E2 protein] N6-lipoyl-L-lysine + 2-Hydroxyethyl-ThPP | intracellular | - | MetaCyc_GI37_137_MONOMER or MetaCyc_GI37_476_MONOMER or MetaCyc_GI37_490_MONOMER or MetaCyc_GI37_2971_MONOMER or MetaCyc_GI37_3075_MONOMER or MetaCyc_GI37_4089_MONOMER or MetaCyc_GI37_4090_MONOMER or MetaCyc_GI37_4735_MONOMER or MetaCyc_GI37_4736_MONOMER or MetaCyc_GI37_5112_MONOMER or MetaCyc_GI37_5572_MONOMER or MetaCyc_GI37_5788_MONOMER | -
MNXR56370_i: 2-Acetolactate pyruvate-lyase (carboxylating) | pyruvate + 2-Hydroxyethyl-ThPP <-> H(+) + 2-acetyllactate + Thiamine diphosphate | intracellular | 2.2.1.6 | MycrhN_0652 or MycrhN_4808 or MycrhN_5928 or MycrhN_5929 | -
MNXR57101_i | H(+) + AMP + Thiamine diphosphate <-> ATP + thiamine(1+) | intracellular | 2.7.6.2 | - | -
MNXR5047_i | H2O + thiamine(1+) monophosphate(2-) <-> thiamine(1+) + phosphate | intracellular | 3.1.3.2 | MetaCyc_GI37_3492_MONOMER | -
MNXR21898_i | H(+) + N,N-dihydroxy-L-phenylalaninate <-> CO(2) + H2O + N-benzylformamide | intracellular | - | - | -
MNXR21897_i | N-benzylformamide <-> (Z)-phenylacetaldoxime | intracellular | - | - | -
MNXR22623_i | 2 H(+) + 2 dioxygen + 2 NADPH + L-phenylalanine <-> CO(2) + 3 H2O + N-benzylformamide + 2 NADP(+) | intracellular | 1.14.13.124 | - | -
MNXR11510_i | 2 H(+) + urea-1-carboxylate + ADP + phosphate <-> urea + CO(2) + H2O + ATP | intracellular | 6.3.4.6 | - | -
MNXR64062_i | CoA + CO(2) + a 3-oxo-behenoyl-[acp] <-> an arachidoyl-[acp] + malonyl-CoA | intracellular | 2.3.1.- | - | -
MNXR24515_i | NAD(+) + an arachidoyl-[acp] <-> NADH(2-) + a trans-eicos-2-enoyl-[acp] | intracellular | 2.3.1.- | - | -
MNXR24494_i | a (R)-3-hydroxyarachidoyl-[acp] <-> a trans-eicos-2-enoyl-[acp] + H2O | intracellular | 2.3.1.- | - | -
MNXR22908_i | H(+) + NADH(2-) + 2-methylbutanal <-> 2-methylbutan-1-ol + NAD(+) | intracellular | 1.1.1.1 | MetaCyc_GI37_3023_MONOMER or MetaCyc_GI37_3065_MONOMER | -
MNXR21665_i | H(+) + NADH(2-) + 5-chloro-5-deoxy-D-ribono-γ-lactone <-> 5-chloro-5-deoxy-D-ribose + NAD(+) | intracellular | - | MetaCyc_GI37_78_MONOMER | -
MNXR21668_i | 5-chloro-5-deoxy-D-ribose + phosphate <-> 5-chloro-5-deoxyribose 1-phosphate + H2O | intracellular | 3.1.3.- | - | -
MNXR21667_i | 5'-chloro-5'-deoxyadenosine + phosphate <-> 5-chloro-5-deoxyribose 1-phosphate + adenine | intracellular | 2.4.2.1 | MetaCyc_GI37_1070_MONOMER | -
MNXR21032_i | H(+) + NADH(2-) + (5-hydroxyindol-3-yl)acetaldehyde <-> NAD(+) + 5-hydroxytryptophol | intracellular | 1.1.1.1 | MetaCyc_GI37_3023_MONOMER or MetaCyc_GI37_3065_MONOMER | -
MNXR62210_i | H(+) + 5-hydroxytryptophol glucuronide + UDP <-> 5-hydroxytryptophol + UDP-alpha-D-glucuronate(3-) | intracellular | 2.4.1.17 | MetaCyc_GI37_289_MONOMER or MetaCyc_GI37_294_MONOMER or MetaCyc_GI37_312_MONOMER or MetaCyc_GI37_315_MONOMER or MetaCyc_GI37_316_MONOMER or MetaCyc_GI37_1484_MONOMER or MetaCyc_GI37_2324_MONOMER or MetaCyc_GI37_4966_MONOMER or MetaCyc_GI37_5435_MONOMER or MetaCyc_GI37_5613_MONOMER | -
MNXR63657_i | H(+) + UDP + oleanolate 3 beta-D-glucuronoside <-> oleanolate + UDP-alpha-D-glucuronate(3-) | intracellular | 2.4.1.17 | MetaCyc_GI37_289_MONOMER or MetaCyc_GI37_294_MONOMER or MetaCyc_GI37_312_MONOMER or MetaCyc_GI37_315_MONOMER or MetaCyc_GI37_316_MONOMER or MetaCyc_GI37_1484_MONOMER or MetaCyc_GI37_2324_MONOMER or MetaCyc_GI37_4966_MONOMER or MetaCyc_GI37_5435_MONOMER or MetaCyc_GI37_5613_MONOMER | -
MNXR62179_i | H(+) + UDP + L-thyroxine acyl β-D-glucuronide <-> thyroxine + UDP-alpha-D-glucuronate(3-) | intracellular | 2.4.1.17 | MetaCyc_GI37_289_MONOMER or MetaCyc_GI37_294_MONOMER or MetaCyc_GI37_312_MONOMER or MetaCyc_GI37_315_MONOMER or MetaCyc_GI37_316_MONOMER or MetaCyc_GI37_1484_MONOMER or MetaCyc_GI37_2324_MONOMER or MetaCyc_GI37_4966_MONOMER or MetaCyc_GI37_5435_MONOMER or MetaCyc_GI37_5613_MONOMER | -
MNXR62177_i | H(+) + UDP + L-thyroxine phenolic β-D-glucuronide <-> thyroxine + UDP-alpha-D-glucuronate(3-) | intracellular | 2.4.1.17 | MetaCyc_GI37_289_MONOMER or MetaCyc_GI37_294_MONOMER or MetaCyc_GI37_312_MONOMER or MetaCyc_GI37_315_MONOMER or MetaCyc_GI37_316_MONOMER or MetaCyc_GI37_1484_MONOMER or MetaCyc_GI37_2324_MONOMER or MetaCyc_GI37_4966_MONOMER or MetaCyc_GI37_5435_MONOMER or MetaCyc_GI37_5613_MONOMER | -
MNXR62277_i | H(+) + UDP + N-acetyl-serotonin glucuronide <-> N-acetylserotonin + UDP-alpha-D-glucuronate(3-) | intracellular | 2.4.1.17 | MetaCyc_GI37_289_MONOMER or MetaCyc_GI37_294_MONOMER or MetaCyc_GI37_312_MONOMER or MetaCyc_GI37_315_MONOMER or MetaCyc_GI37_316_MONOMER or MetaCyc_GI37_1484_MONOMER or MetaCyc_GI37_2324_MONOMER or MetaCyc_GI37_4966_MONOMER or MetaCyc_GI37_5435_MONOMER or MetaCyc_GI37_5613_MONOMER | -
MNXR62182_i | UDP + tetraiodothyroacetate ester glucuronide <-> UDP-alpha-D-glucuronate(3-) + tetraiodothyroacetate | intracellular | 2.4.1.17 | MetaCyc_GI37_289_MONOMER or MetaCyc_GI37_294_MONOMER or MetaCyc_GI37_312_MONOMER or MetaCyc_GI37_315_MONOMER or MetaCyc_GI37_316_MONOMER or MetaCyc_GI37_1484_MONOMER or MetaCyc_GI37_2324_MONOMER or MetaCyc_GI37_4966_MONOMER or MetaCyc_GI37_5435_MONOMER or MetaCyc_GI37_5613_MONOMER | -
MNXR62181_i | H(+) + UDP + tetraiodothyroacetate ether glucuronide <-> UDP-alpha-D-glucuronate(3-) + tetraiodothyroacetate | intracellular | 2.4.1.17 | MetaCyc_GI37_289_MONOMER or MetaCyc_GI37_294_MONOMER or MetaCyc_GI37_312_MONOMER or MetaCyc_GI37_315_MONOMER or MetaCyc_GI37_316_MONOMER or MetaCyc_GI37_1484_MONOMER or MetaCyc_GI37_2324_MONOMER or MetaCyc_GI37_4966_MONOMER or MetaCyc_GI37_5435_MONOMER or MetaCyc_GI37_5613_MONOMER | -
MNXR62180_i | H(+) + 3,5,3'-triiodo-L-thyronine acyl β-D-glucuronide + UDP <-> 3,3',5-triiodo-L-thyronine + UDP-alpha-D-glucuronate(3-) | intracellular | 2.4.1.17 | MetaCyc_GI37_289_MONOMER or MetaCyc_GI37_294_MONOMER or MetaCyc_GI37_312_MONOMER or MetaCyc_GI37_315_MONOMER or MetaCyc_GI37_316_MONOMER or MetaCyc_GI37_1484_MONOMER or MetaCyc_GI37_2324_MONOMER or MetaCyc_GI37_4966_MONOMER or MetaCyc_GI37_5435_MONOMER or MetaCyc_GI37_5613_MONOMER | -
MNXR62178_i | H(+) + 3,5,3'-triiodo-L-thyronine phenolic β-D-glucuronide + UDP <-> 3,3',5-triiodo-L-thyronine + UDP-alpha-D-glucuronate(3-) | intracellular | 2.4.1.17 | MetaCyc_GI37_289_MONOMER or MetaCyc_GI37_294_MONOMER or MetaCyc_GI37_312_MONOMER or MetaCyc_GI37_315_MONOMER or MetaCyc_GI37_316_MONOMER or MetaCyc_GI37_1484_MONOMER or MetaCyc_GI37_2324_MONOMER or MetaCyc_GI37_4966_MONOMER or MetaCyc_GI37_5435_MONOMER or MetaCyc_GI37_5613_MONOMER | -
MNXR64151_i | UDP + nicotine-glucuronide <-> (S)-nicotine + UDP-alpha-D-glucuronate(3-) | intracellular | 2.4.1.17 | MetaCyc_GI37_289_MONOMER or MetaCyc_GI37_294_MONOMER or MetaCyc_GI37_312_MONOMER or MetaCyc_GI37_315_MONOMER or MetaCyc_GI37_316_MONOMER or MetaCyc_GI37_1484_MONOMER or MetaCyc_GI37_2324_MONOMER or MetaCyc_GI37_4966_MONOMER or MetaCyc_GI37_5435_MONOMER or MetaCyc_GI37_5613_MONOMER | -
MNXR58378_i | UDP + mycophenolic acid O-acyl-glucuronide <-> mycophenolate + UDP-alpha-D-glucuronate(3-) | intracellular | 2.4.1.17 | MetaCyc_GI37_289_MONOMER or MetaCyc_GI37_294_MONOMER or MetaCyc_GI37_312_MONOMER or MetaCyc_GI37_315_MONOMER or MetaCyc_GI37_316_MONOMER or MetaCyc_GI37_1484_MONOMER or MetaCyc_GI37_2324_MONOMER or MetaCyc_GI37_4966_MONOMER or MetaCyc_GI37_5435_MONOMER or MetaCyc_GI37_5613_MONOMER | -
MNXR58379_i | H(+) + UDP + mycophenolic acid phenolic glucuronide <-> mycophenolate + UDP-alpha-D-glucuronate(3-) | intracellular | 2.4.1.17 | MetaCyc_GI37_289_MONOMER or MetaCyc_GI37_294_MONOMER or MetaCyc_GI37_312_MONOMER or MetaCyc_GI37_315_MONOMER or MetaCyc_GI37_316_MONOMER or MetaCyc_GI37_1484_MONOMER or MetaCyc_GI37_2324_MONOMER or MetaCyc_GI37_4966_MONOMER or MetaCyc_GI37_5435_MONOMER or MetaCyc_GI37_5613_MONOMER | -
MNXR62183_i | UDP + triiodothyroacetate ester glucuronide <-> 3,3',5-triiodothyroacetate + UDP-alpha-D-glucuronate(3-) | intracellular | 2.4.1.17 | MetaCyc_GI37_289_MONOMER or MetaCyc_GI37_294_MONOMER or MetaCyc_GI37_312_MONOMER or MetaCyc_GI37_315_MONOMER or MetaCyc_GI37_316_MONOMER or MetaCyc_GI37_1484_MONOMER or MetaCyc_GI37_2324_MONOMER or MetaCyc_GI37_4966_MONOMER or MetaCyc_GI37_5435_MONOMER or MetaCyc_GI37_5613_MONOMER | -
MNXR62184_i | H(+) + UDP + triiodothyroacetate ether glucuronide <-> 3,3',5-triiodothyroacetate + UDP-alpha-D-glucuronate(3-) | intracellular | 2.4.1.17 | MetaCyc_GI37_289_MONOMER or MetaCyc_GI37_294_MONOMER or MetaCyc_GI37_312_MONOMER or MetaCyc_GI37_315_MONOMER or MetaCyc_GI37_316_MONOMER or MetaCyc_GI37_1484_MONOMER or MetaCyc_GI37_2324_MONOMER or MetaCyc_GI37_4966_MONOMER or MetaCyc_GI37_5435_MONOMER or MetaCyc_GI37_5613_MONOMER | -
MNXR64126_i | (-)-cotinine + UDP-alpha-D-glucuronate(3-) <-> cotinine-glucuronide + UDP | intracellular | 2.4.1.17 | MetaCyc_GI37_289_MONOMER or MetaCyc_GI37_294_MONOMER or MetaCyc_GI37_312_MONOMER or MetaCyc_GI37_315_MONOMER or MetaCyc_GI37_316_MONOMER or MetaCyc_GI37_1484_MONOMER or MetaCyc_GI37_2324_MONOMER or MetaCyc_GI37_4966_MONOMER or MetaCyc_GI37_5435_MONOMER or MetaCyc_GI37_5613_MONOMER | -
MNXR64214_i | UDP + a glucuronosylated glucuronoside acceptor <-> a non-glucuronosylated glucuronoside acceptor + UDP-alpha-D-glucuronate(3-) | intracellular | 2.4.1.17 | MetaCyc_GI37_289_MONOMER or MetaCyc_GI37_294_MONOMER or MetaCyc_GI37_312_MONOMER or MetaCyc_GI37_315_MONOMER or MetaCyc_GI37_316_MONOMER or MetaCyc_GI37_1484_MONOMER or MetaCyc_GI37_2324_MONOMER or MetaCyc_GI37_4966_MONOMER or MetaCyc_GI37_5435_MONOMER or MetaCyc_GI37_5613_MONOMER | -
MNXR64121_i | H(+) + UDP + trans-3-hydroxycotinine-glucuronide <-> trans-3-hydroxycotinine + UDP-alpha-D-glucuronate(3-) | intracellular | 2.4.1.17 | MetaCyc_GI37_289_MONOMER or MetaCyc_GI37_294_MONOMER or MetaCyc_GI37_312_MONOMER or MetaCyc_GI37_315_MONOMER or MetaCyc_GI37_316_MONOMER or MetaCyc_GI37_1484_MONOMER or MetaCyc_GI37_2324_MONOMER or MetaCyc_GI37_4966_MONOMER or MetaCyc_GI37_5435_MONOMER or MetaCyc_GI37_5613_MONOMER | -
MNXR22320_i | H(+) + NADH(2-) + 3,24-dioxocholest-4-en-26-oyl-CoA <-> NAD(+) + 24-hydroxy-3-oxocholest-4-en-26-oyl-CoA | intracellular | 1.1.1.35 | MetaCyc_GI37_1173_MONOMER or MetaCyc_GI37_2350_MONOMER or MetaCyc_GI37_2412_MONOMER or MetaCyc_GI37_2611_MONOMER or MetaCyc_GI37_3185_MONOMER or MetaCyc_GI37_3944_MONOMER or MetaCyc_GI37_3995_MONOMER or MetaCyc_GI37_3996_MONOMER | -
MNXR23934_i | H(+) + NADH(2-) + a trans-octadec-2-enoyl-[acp] <-> a stearoyl-[acp] + NAD(+) | intracellular | 1.3.1.9 | - | -
MNXR64053_i | a 3-oxo-arachidoyl-[acp] + CoA + CO(2) <-> a stearoyl-[acp] + malonyl-CoA | intracellular | 2.3.1.- | - | -
MNXR20330_i | H(+) + NADH(2-) + a trans-2-enoyl-[acyl-carrier protein] <-> a 2,3,4-saturated fatty acyl-[acp] + NAD(+) | intracellular | 1.3.1.9 | - | -
MNXR20331_i | H(+) + a trans-2-enoyl-[acyl-carrier protein] + NADPH <-> NADP(+) + a 2,3,4-saturated fatty acyl-[acp] | intracellular | 1.3.1.10 | - | -
MNXR23864_i | H(+) + NADPH + a 3-oxo-hexanoyl-[acp] <-> an (R)-3-hydroxyhexanoyl-[acp] + NADP(+) | intracellular | 1.1.1.100 | - | -
MNXR62733_i | H(+) + NADPH + 3-oxo-eicosatrienoyl-CoA <-> NADP(+) + 3-hydroxy-eicosatrienoyl-CoA | intracellular | 1.1.1.100 | MetaCyc_GI37_4061_MONOMER | -
MNXR23861_i | H(+) + NADPH + an acetoacetyl-[acp] <-> NADP(+) + a (R)-3-hydroxybutanoyl-[acp] | intracellular | 1.1.1.100 | MetaCyc_GI37_4061_MONOMER | -
MNXR62989_i | H(+) + NADPH + 3-oxo-docosapentaenoyl-CoA <-> NADP(+) + 3-hydroxy-docosapentaenoyl-CoA | intracellular | 1.1.1.100 | MetaCyc_GI37_4061_MONOMER | -
MNXR13501_i | H(+) + phenylacetaldehyde + NADPH <-> 2-phenylethanol + NADP(+) | intracellular | 1.1.1.-, 1.1.1.1, 1.1.1.90 | - | -
MNXR24542_i | a 3-oxo-lignoceroyl-[acp] + NADPH <-> a (R)-3-hydroxylignoceroyl-[acp] + NADP(+) | intracellular | 2.3.1.- | - | -
MNXR24544_i | a (R)-3-hydroxylignoceroyl-[acp] <-> a trans-tetracos-2-enoyl-[acp] + H2O | intracellular | 2.3.1.- | - | -
MNXR24501_i | a 3-oxo-arachidoyl-[acp] + NADPH <-> a (R)-3-hydroxyarachidoyl-[acp] + NADP(+) | intracellular | 2.3.1.- | - | -
MNXR7502_i: methane,NADPH:oxygen oxidoreductase (hydroxylating) | H(+) + dioxygen + NADPH + methane <-> methanol + H2O + NADP(+) | intracellular | 1.14.13.25, 1.14.18.3 | MetaCyc_GI37_2944_MONOMER or MetaCyc_GI37_2946_MONOMER or MetaCyc_GI37_3033_MONOMER or MetaCyc_GI37_3043_MONOMER | -
MNXR4427_i: methanol:hydrogen-peroxide oxidoreductase | 2 H2O + formaldehyde <-> methanol + hydrogen peroxide | intracellular | 1.11.1.21, 1.11.1.6, 1.11.1.7 | MycrhN_0198 or MycrhN_1768 or MycrhN_2091 or MycrhN_2095 or MycrhN_4976 | -
MNXR21002_i | H(+) + methanol + indole-3-acetate <-> methyl indole-3-acetate + H2O | intracellular | 3.1.1.1 | MetaCyc_GI37_698_MONOMER or MetaCyc_GI37_4789_MONOMER or MetaCyc_GI37_4967_MONOMER or MetaCyc_GI37_5046_MONOMER or MetaCyc_GI37_5421_MONOMER or MetaCyc_GI37_5954_MONOMER | -
MNXR62209_i | H2O + methyl (-)-jasmonate <-> H(+) + methanol + jasmonate | intracellular | 3.1.1.1 | MetaCyc_GI37_698_MONOMER or MetaCyc_GI37_4789_MONOMER or MetaCyc_GI37_4967_MONOMER or MetaCyc_GI37_5046_MONOMER or MetaCyc_GI37_5421_MONOMER or MetaCyc_GI37_5954_MONOMER | -
MNXR24752_i | H(+) + methanol + salicylate <-> methyl salicylate + H2O | intracellular | 3.1.1.1 | MetaCyc_GI37_698_MONOMER or MetaCyc_GI37_4789_MONOMER or MetaCyc_GI37_4967_MONOMER or MetaCyc_GI37_5046_MONOMER or MetaCyc_GI37_5421_MONOMER or MetaCyc_GI37_5954_MONOMER | -
MNXR3146_i | H(+) + (S)-2-hydroxy-2-ethyl-3-oxobutanoate + NADPH <-> (2R,3R)-2,3-dihydroxy-3-methylpentanoate + NADP(+) | intracellular | 1.1.1.86 | MetaCyc_GI37_5920_MONOMER | -
MNXR16266_i: mycothiol:NADP+ oxidoreductase | H(+) + mycothione + NADPH <-> NADP(+) + 2 mycothiol | intracellular | 1.8.1.15 | MetaCyc_GI37_5681_MONOMER | -
MNXR24554_i | mycothione + 2 H2O <-> hydrogen peroxide + 2 mycothiol | intracellular | - | - | -
MNXR3633_i | H(+) + formate + mycothiol <-> S-formylmycothiol + H2O | intracellular | - | - | -
MNXR22324_i | H(+) + NADH(2-) + 3,22-dioxochol-4-en-24-oyl-CoA <-> NAD(+) + 22-hydroxy-3-oxochol-4-en-24-oyl-CoA | intracellular | 1.1.1.35 | MetaCyc_GI37_1173_MONOMER or MetaCyc_GI37_2350_MONOMER or MetaCyc_GI37_2412_MONOMER or MetaCyc_GI37_2611_MONOMER or MetaCyc_GI37_3185_MONOMER or MetaCyc_GI37_3944_MONOMER or MetaCyc_GI37_3995_MONOMER or MetaCyc_GI37_3996_MONOMER | -
MNXR22345_i | H(+) + NADH(2-) + 3-[(3aS,4S,5R,7aS)-5-hydroxy-7a-methyl-1-oxo-octahydro-1H-inden-4-yl]-3-oxopropanoyl-CoA <-> NAD(+) + 3-[(3aS,4S,5R,7aS)-5-hydroxy-7a-methyl-1-oxo-octahydro-1H-inden-4-yl]-3-hydroxypropanoyl-CoA | intracellular | 1.1.1.35 | MetaCyc_GI37_1173_MONOMER or MetaCyc_GI37_2350_MONOMER or MetaCyc_GI37_2412_MONOMER or MetaCyc_GI37_2611_MONOMER or MetaCyc_GI37_3185_MONOMER or MetaCyc_GI37_3944_MONOMER or MetaCyc_GI37_3995_MONOMER or MetaCyc_GI37_3996_MONOMER | -